One subsystem of Model Exported from COBRA Toolbox (hongzhonglu/yeast_GEM_multi_omics_analysis), a genome-scale metabolic model of Saccharomyces cerevisiae S288C: 9 reactions and 11 genes.

1. phosphoglucosamine mutase
   alpha-D-glucosamine 1-phosphate <-> alpha-D-glucosamine 6-phosphate  (cytoplasm)
   Genes: PCM1

2. glucosamine-6-phosphate deaminase
   alpha-D-glucosamine 6-phosphate + H2O -> ammonium + D-fructose 6-phosphate  (cytoplasm)

3. N-acetylglucosamine-6-phosphate synthase
   acetyl-CoA + alpha-D-glucosamine 6-phosphate -> CoA + H+ + N-acetyl-D-glucosamine 6-phosphate  (cytoplasm)
   Genes: GNA1
   Note: alternative MetaNetX ID MNXR124394 (PR #220) | rxnDirection curated (PR #227)

4. phosphoacetylglucosamine mutase
   N-acetyl-D-glucosamine 6-phosphate <-> N-acetyl-alpha-D-glucosamine 1-phosphate  (cytoplasm)
   Genes: PCM1

5. UDP-N-acetylglucosamine diphosphorylase
   H+ + N-acetyl-alpha-D-glucosamine 1-phosphate + UTP <-> diphosphate + UDP-N-acetyl-alpha-D-glucosamine  (cytoplasm)
   Genes: QRI1

6. chitin synthase
   UDP-N-acetyl-alpha-D-glucosamine -> chitin + H+ + UDP  (cytoplasm)
   Genes: CHS3 or CHS2 or CHS1

7. [1,4-(N-Acetyl-beta-D-glucosaminyl)]n glycanohydrolase
   chitin + H2O <-> N-Acetyl-D-glucosamine  (cytoplasm)
   Genes: CTS2 or CTS1
   Note: added after new annotation (PR #142)

8. NADH:ferricytochrome-b5 oxidoreductase
   NADH + 2 Ferricytochrome b5 <-> H+ + NAD + 2 Ferrocytochrome b5  (cytoplasm)
   Genes: CBR1 or PGA3
   Note: added after new annotation (PR #142)

9. NADH-cytochrome b5 reductase 1 (EC 1.6.2.2) (Microsomal cytochrome b reductase) (P35)
   NADH + 2 Ferricytochrome b5 <-> H+ + NAD + 2 Ferrocytochrome b5  (cytoplasm)
   Genes: CBR1 or MCR1 or PGA3
   Note: added after new annotation (PR #142)

Genes: CHS3, CHS2, CHS1, GNA1, PCM1, QRI1, CBR1, PGA3, MCR1, CTS2, CTS1

Subsystem: Amino sugar and nucleotide sugar metabolism